Chlorocyclohexane and chlorobenzene degradation in Streptococcus pyogenes STAB901
Subsystem of 1440772.3 (emmamglass/PATHGENN), a genome-scale metabolic model of Streptococcus pyogenes STAB901. It holds 5 reactions and 3 genes.
The model file names no subsystems; reactions are grouped by the subsystem or pathway that their identifiers have in BiGG, VMH, KEGG or MetaCyc, so a group may be only a fragment of its pathway.
Gene identifiers with a prefix, such as stg:MGAS15252_1632, appear to be sequence matches in KEGG and can belong to other species.

- 4-Chlorocatechol + O2 → 5-Chloro-2-hydroxymuconic semialdehyde + H+ in the cytosol. rxn03706 (EC 1.13.11.2), encoded by stg:MGAS15252_1632 or too:C7K38_03785.
- 1,3,4,6-Tetrachloro-1,4-cyclohexadiene + H2O ⇌ H+ + Cl- + 2,4,5-Trichloro-2,5-cyclohexadiene-1-ol in the cytosol. 1,3,4,6-Tetrachloro-1,4-cyclohexadiene chlorohydrolase (EC 3.8.1.5), encoded by dia:Dtpsy_1592.
- 2,4,5-Trichloro-2,5-cyclohexadiene-1-ol + H2O ⇌ Cl- + 2,5-Dichloro-2,5-cyclohexadiene-1,4-diol + H+ in the cytosol. LINB2-RXN (EC 3.8.1.5), encoded by dia:Dtpsy_1592.
- beta-BHC + H2O ⇌ beta-2,3,4,5,6-Pentachlorocyclohexanol + H+ + Cl- in the cytosol. beta-hexachlorocyclohexane halidohydrolase (EC 3.8.1.5), encoded by dia:Dtpsy_1592.
- H2O + beta-2,3,4,5,6-Pentachlorocyclohexanol ⇌ beta-2,3,5,6-Tetrachloro-1,4-cyclohexanediol + H+ + Cl- in the cytosol. beta-2,3,4,5,6-Pentachlorocyclohexanol halidohydrolase (EC 3.8.1.5), encoded by dia:Dtpsy_1592.

Genes: stg:MGAS15252_1632, too:C7K38_03785, dia:Dtpsy_1592